Transport, extracellular in Homo sapiens (part 3 of 6)
Subsystem of Block_7_Print_Model (tkn-tub/bioelectrodynamics), a genome-scale metabolic model of Homo sapiens. It holds 1078 reactions and 91 genes.
The model file names no subsystems; reactions are grouped by the subsystem or pathway that their identifiers have in BiGG, VMH, KEGG or MetaCyc, so a group may be only a fragment of its pathway.

393. Y+Lat2 Utilized Transport
   L-Asparagine [cytoplasm] + Sodium [extracellular] + L-Proline [extracellular] => L-Asparagine [extracellular] + Sodium [cytoplasm] + L-Proline [cytoplasm]
   Genes: SLC7A6

394. Y+Lat2 Utilized Transport
   L-Asparagine [extracellular] + Sodium [extracellular] + L-Proline [cytoplasm] => L-Asparagine [cytoplasm] + Sodium [cytoplasm] + L-Proline [extracellular]
   Genes: SLC7A6

395. Y+Lat2 Utilized Transport
   L-Asparagine [cytoplasm] + Sodium [extracellular] + L-Valine [extracellular] => L-Asparagine [extracellular] + Sodium [cytoplasm] + L-Valine [cytoplasm]
   Genes: SLC7A6

396. Y+Lat2 Utilized Transport
   L-Asparagine [extracellular] + Sodium [extracellular] + L-Valine [cytoplasm] => L-Asparagine [cytoplasm] + Sodium [cytoplasm] + L-Valine [extracellular]
   Genes: SLC7A6

397. Y+Lat2 Utilized Transport
   L-Asparagine [cytoplasm] + L-Homoserine [extracellular] + Sodium [extracellular] => L-Asparagine [extracellular] + L-Homoserine [cytoplasm] + Sodium [cytoplasm]
   Genes: SLC7A6

398. Y+Lat2 Utilized Transport
   L-Asparagine [extracellular] + L-Homoserine [cytoplasm] + Sodium [extracellular] => L-Asparagine [cytoplasm] + L-Homoserine [extracellular] + Sodium [cytoplasm]
   Genes: SLC7A6

399. Y+Lat2 Utilized Transport
   L-Asparagine [cytoplasm] + L-Isoleucine [extracellular] + Sodium [extracellular] => L-Asparagine [extracellular] + L-Isoleucine [cytoplasm] + Sodium [cytoplasm]
   Genes: SLC7A6

400. Y+Lat2 Utilized Transport
   L-Asparagine [extracellular] + L-Isoleucine [cytoplasm] + Sodium [extracellular] => L-Asparagine [cytoplasm] + L-Isoleucine [extracellular] + Sodium [cytoplasm]
   Genes: SLC7A6

401. Y+Lat2 Utilized Transport
   L-Glutamine [cytoplasm] + L-Isoleucine [extracellular] + Sodium [extracellular] => L-Glutamine [extracellular] + L-Isoleucine [cytoplasm] + Sodium [cytoplasm]
   Genes: SLC7A6

402. Y+Lat2 Utilized Transport
   L-Glutamine [extracellular] + L-Methionine [cytoplasm] + Sodium [extracellular] => L-Glutamine [cytoplasm] + L-Methionine [extracellular] + Sodium [cytoplasm]
   Genes: SLC7A6

403. Y+Lat2 Utilized Transport
   L-Glutamine [cytoplasm] + Sodium [extracellular] + L-Tryptophan [extracellular] => L-Glutamine [extracellular] + Sodium [cytoplasm] + L-Tryptophan [cytoplasm]
   Genes: SLC7A6

404. Y+Lat2 Utilized Transport
   L-Glutamine [extracellular] + Sodium [extracellular] + L-Tryptophan [cytoplasm] => L-Glutamine [cytoplasm] + Sodium [cytoplasm] + L-Tryptophan [extracellular]
   Genes: SLC7A6

405. Y+Lat2 Utilized Transport
   L-Glutamine [cytoplasm] + Sodium [extracellular] + L-Phenylalanine [extracellular] => L-Glutamine [extracellular] + Sodium [cytoplasm] + L-Phenylalanine [cytoplasm]
   Genes: SLC7A6

406. Y+Lat2 Utilized Transport
   L-Glutamine [extracellular] + Sodium [extracellular] + L-Phenylalanine [cytoplasm] => L-Glutamine [cytoplasm] + Sodium [cytoplasm] + L-Phenylalanine [extracellular]
   Genes: SLC7A6

407. Y+Lat2 Utilized Transport
   L-Glutamine [cytoplasm] + Sodium [extracellular] + L-Tyrosine [extracellular] => L-Glutamine [extracellular] + Sodium [cytoplasm] + L-Tyrosine [cytoplasm]
   Genes: SLC7A6

408. Y+Lat2 Utilized Transport
   L-Glutamine [extracellular] + Sodium [extracellular] + L-Tyrosine [cytoplasm] => L-Glutamine [cytoplasm] + Sodium [cytoplasm] + L-Tyrosine [extracellular]
   Genes: SLC7A6

409. Y+Lat2 Utilized Transport
   L-Glutamine [cytoplasm] + L-Leucine [extracellular] + Sodium [extracellular] => L-Glutamine [extracellular] + L-Leucine [cytoplasm] + Sodium [cytoplasm]
   Genes: SLC7A6

410. Y+Lat2 Utilized Transport
   L-Glutamine [extracellular] + L-Leucine [cytoplasm] + Sodium [extracellular] => L-Glutamine [cytoplasm] + L-Leucine [extracellular] + Sodium [cytoplasm]
   Genes: SLC7A6

411. Y+Lat2 Utilized Transport
   L-Glutamine [cytoplasm] + Sodium [extracellular] + L-Proline [extracellular] => L-Glutamine [extracellular] + Sodium [cytoplasm] + L-Proline [cytoplasm]
   Genes: SLC7A6

412. Y+Lat2 Utilized Transport
   L-Glutamine [extracellular] + Sodium [extracellular] + L-Proline [cytoplasm] => L-Glutamine [cytoplasm] + Sodium [cytoplasm] + L-Proline [extracellular]
   Genes: SLC7A6

413. Y+Lat2 Utilized Transport
   L-Glutamine [cytoplasm] + Sodium [extracellular] + L-Valine [extracellular] => L-Glutamine [extracellular] + Sodium [cytoplasm] + L-Valine [cytoplasm]
   Genes: SLC7A6

414. Y+Lat2 Utilized Transport
   L-Glutamine [extracellular] + Sodium [extracellular] + L-Valine [cytoplasm] => L-Glutamine [cytoplasm] + Sodium [cytoplasm] + L-Valine [extracellular]
   Genes: SLC7A6

415. Y+Lat2 Utilized Transport
   L-Glutamine [cytoplasm] + L-Homoserine [extracellular] + Sodium [extracellular] => L-Glutamine [extracellular] + L-Homoserine [cytoplasm] + Sodium [cytoplasm]
   Genes: SLC7A6

416. Y+Lat2 Utilized Transport
   L-Glutamine [extracellular] + L-Homoserine [cytoplasm] + Sodium [extracellular] => L-Glutamine [cytoplasm] + L-Homoserine [extracellular] + Sodium [cytoplasm]
   Genes: SLC7A6

417. Y+Lat2 Utilized Transport
   Glycine [cytoplasm] + L-Homoserine [extracellular] + Sodium [extracellular] => Glycine [extracellular] + L-Homoserine [cytoplasm] + Sodium [cytoplasm]
   Genes: SLC7A6

418. Y+Lat2 Utilized Transport
   Glycine [extracellular] + Sodium [extracellular] + L-Valine [cytoplasm] => Glycine [cytoplasm] + Sodium [cytoplasm] + L-Valine [extracellular]
   Genes: SLC7A6

419. Y+Lat2 Utilized Transport
   Glycine [cytoplasm] + Sodium [extracellular] + L-Valine [extracellular] => Glycine [extracellular] + Sodium [cytoplasm] + L-Valine [cytoplasm]
   Genes: SLC7A6

420. Y+Lat2 Utilized Transport
   Glycine [extracellular] + Sodium [extracellular] + L-Threonine [cytoplasm] => Glycine [cytoplasm] + Sodium [cytoplasm] + L-Threonine [extracellular]
   Genes: SLC7A6

421. Y+Lat2 Utilized Transport
   Glycine [cytoplasm] + Sodium [extracellular] + L-Threonine [extracellular] => Glycine [extracellular] + Sodium [cytoplasm] + L-Threonine [cytoplasm]
   Genes: SLC7A6

422. Y+Lat2 Utilized Transport
   Glycine [extracellular] + L-Isoleucine [cytoplasm] + Sodium [extracellular] => Glycine [cytoplasm] + L-Isoleucine [extracellular] + Sodium [cytoplasm]
   Genes: SLC7A6

423. Y+Lat2 Utilized Transport
   L-Isoleucine [extracellular] + Sodium [extracellular] + L-Serine [cytoplasm] => L-Isoleucine [cytoplasm] + Sodium [cytoplasm] + L-Serine [extracellular]
   Genes: SLC7A6

424. Y+Lat2 Utilized Transport
   L-Alanine [extracellular] + L-Isoleucine [cytoplasm] + Sodium [extracellular] => L-Alanine [cytoplasm] + L-Isoleucine [extracellular] + Sodium [cytoplasm]
   Genes: SLC7A6

425. Y+Lat2 Utilized Transport
   L-Isoleucine [extracellular] + L-Methionine [cytoplasm] + Sodium [extracellular] => L-Isoleucine [cytoplasm] + L-Methionine [extracellular] + Sodium [cytoplasm]
   Genes: SLC7A6

426. Y+Lat2 Utilized Transport
   L-Glutamine [extracellular] + L-Isoleucine [cytoplasm] + Sodium [extracellular] => L-Glutamine [cytoplasm] + L-Isoleucine [extracellular] + Sodium [cytoplasm]
   Genes: SLC7A6

427. Y+Lat2 Utilized Transport
   L-Isoleucine [extracellular] + Sodium [extracellular] + L-Tryptophan [cytoplasm] => L-Isoleucine [cytoplasm] + Sodium [cytoplasm] + L-Tryptophan [extracellular]
   Genes: SLC7A6

428. Y+Lat2 Utilized Transport
   L-Isoleucine [cytoplasm] + Sodium [extracellular] + L-Serine [extracellular] => L-Isoleucine [extracellular] + Sodium [cytoplasm] + L-Serine [cytoplasm]
   Genes: SLC7A6

429. Y+Lat2 Utilized Transport
   L-Isoleucine [extracellular] + Sodium [extracellular] + L-Phenylalanine [cytoplasm] => L-Isoleucine [cytoplasm] + Sodium [cytoplasm] + L-Phenylalanine [extracellular]
   Genes: SLC7A6

430. Y+Lat2 Utilized Transport
   L-Isoleucine [cytoplasm] + L-Methionine [extracellular] + Sodium [extracellular] => L-Isoleucine [extracellular] + L-Methionine [cytoplasm] + Sodium [cytoplasm]
   Genes: SLC7A6

431. Y+Lat2 Utilized Transport
   L-Isoleucine [extracellular] + Sodium [extracellular] + L-Tyrosine [cytoplasm] => L-Isoleucine [cytoplasm] + Sodium [cytoplasm] + L-Tyrosine [extracellular]
   Genes: SLC7A6

432. Y+Lat2 Utilized Transport
   L-Isoleucine [cytoplasm] + Sodium [extracellular] + L-Tryptophan [extracellular] => L-Isoleucine [extracellular] + Sodium [cytoplasm] + L-Tryptophan [cytoplasm]
   Genes: SLC7A6

433. Y+Lat2 Utilized Transport
   L-Isoleucine [extracellular] + L-Leucine [cytoplasm] + Sodium [extracellular] => L-Isoleucine [cytoplasm] + L-Leucine [extracellular] + Sodium [cytoplasm]
   Genes: SLC7A6

434. Y+Lat2 Utilized Transport
   L-Isoleucine [cytoplasm] + Sodium [extracellular] + L-Phenylalanine [extracellular] => L-Isoleucine [extracellular] + Sodium [cytoplasm] + L-Phenylalanine [cytoplasm]
   Genes: SLC7A6

435. Y+Lat2 Utilized Transport
   L-Isoleucine [extracellular] + Sodium [extracellular] + L-Proline [cytoplasm] => L-Isoleucine [cytoplasm] + Sodium [cytoplasm] + L-Proline [extracellular]
   Genes: SLC7A6

436. Y+Lat2 Utilized Transport
   L-Isoleucine [cytoplasm] + Sodium [extracellular] + L-Tyrosine [extracellular] => L-Isoleucine [extracellular] + Sodium [cytoplasm] + L-Tyrosine [cytoplasm]
   Genes: SLC7A6

437. Y+Lat2 Utilized Transport
   L-Isoleucine [extracellular] + Sodium [extracellular] + L-Valine [cytoplasm] => L-Isoleucine [cytoplasm] + Sodium [cytoplasm] + L-Valine [extracellular]
   Genes: SLC7A6

438. Y+Lat2 Utilized Transport
   L-Isoleucine [cytoplasm] + L-Leucine [extracellular] + Sodium [extracellular] => L-Isoleucine [extracellular] + L-Leucine [cytoplasm] + Sodium [cytoplasm]
   Genes: SLC7A6

439. Y+Lat2 Utilized Transport
   L-Isoleucine [extracellular] + Sodium [extracellular] + L-Threonine [cytoplasm] => L-Isoleucine [cytoplasm] + Sodium [cytoplasm] + L-Threonine [extracellular]
   Genes: SLC7A6

440. Y+Lat2 Utilized Transport
   L-Isoleucine [cytoplasm] + Sodium [extracellular] + L-Proline [extracellular] => L-Isoleucine [extracellular] + Sodium [cytoplasm] + L-Proline [cytoplasm]
   Genes: SLC7A6

441. Y+Lat2 Utilized Transport
   L-Homoserine [cytoplasm] + L-Isoleucine [extracellular] + Sodium [extracellular] => L-Homoserine [extracellular] + L-Isoleucine [cytoplasm] + Sodium [cytoplasm]
   Genes: SLC7A6

442. Y+Lat2 Utilized Transport
   L-Homoserine [extracellular] + Sodium [extracellular] + L-Serine [cytoplasm] => L-Homoserine [cytoplasm] + Sodium [cytoplasm] + L-Serine [extracellular]
   Genes: SLC7A6

443. Y+Lat2 Utilized Transport
   L-Homoserine [cytoplasm] + Sodium [extracellular] + L-Serine [extracellular] => L-Homoserine [extracellular] + Sodium [cytoplasm] + L-Serine [cytoplasm]
   Genes: SLC7A6

444. Y+Lat2 Utilized Transport
   L-Homoserine [extracellular] + L-Methionine [cytoplasm] + Sodium [extracellular] => L-Homoserine [cytoplasm] + L-Methionine [extracellular] + Sodium [cytoplasm]
   Genes: SLC7A6

445. Y+Lat2 Utilized Transport
   L-Homoserine [cytoplasm] + L-Methionine [extracellular] + Sodium [extracellular] => L-Homoserine [extracellular] + L-Methionine [cytoplasm] + Sodium [cytoplasm]
   Genes: SLC7A6

446. Y+Lat2 Utilized Transport
   L-Homoserine [extracellular] + Sodium [extracellular] + L-Tryptophan [cytoplasm] => L-Homoserine [cytoplasm] + Sodium [cytoplasm] + L-Tryptophan [extracellular]
   Genes: SLC7A6

447. Y+Lat2 Utilized Transport
   L-Homoserine [cytoplasm] + Sodium [extracellular] + L-Tryptophan [extracellular] => L-Homoserine [extracellular] + Sodium [cytoplasm] + L-Tryptophan [cytoplasm]
   Genes: SLC7A6

448. Y+Lat2 Utilized Transport
   L-Homoserine [extracellular] + Sodium [extracellular] + L-Phenylalanine [cytoplasm] => L-Homoserine [cytoplasm] + Sodium [cytoplasm] + L-Phenylalanine [extracellular]
   Genes: SLC7A6

449. Y+Lat2 Utilized Transport
   L-Homoserine [cytoplasm] + Sodium [extracellular] + L-Phenylalanine [extracellular] => L-Homoserine [extracellular] + Sodium [cytoplasm] + L-Phenylalanine [cytoplasm]
   Genes: SLC7A6

450. Y+Lat2 Utilized Transport
   L-Homoserine [extracellular] + Sodium [extracellular] + L-Tyrosine [cytoplasm] => L-Homoserine [cytoplasm] + Sodium [cytoplasm] + L-Tyrosine [extracellular]
   Genes: SLC7A6

451. Y+Lat2 Utilized Transport
   L-Homoserine [cytoplasm] + Sodium [extracellular] + L-Tyrosine [extracellular] => L-Homoserine [extracellular] + Sodium [cytoplasm] + L-Tyrosine [cytoplasm]
   Genes: SLC7A6

452. Y+Lat2 Utilized Transport
   L-Homoserine [extracellular] + L-Leucine [cytoplasm] + Sodium [extracellular] => L-Homoserine [cytoplasm] + L-Leucine [extracellular] + Sodium [cytoplasm]
   Genes: SLC7A6

453. Y+Lat2 Utilized Transport
   L-Homoserine [cytoplasm] + L-Leucine [extracellular] + Sodium [extracellular] => L-Homoserine [extracellular] + L-Leucine [cytoplasm] + Sodium [cytoplasm]
   Genes: SLC7A6

454. Y+Lat2 Utilized Transport
   L-Homoserine [extracellular] + Sodium [extracellular] + L-Proline [cytoplasm] => L-Homoserine [cytoplasm] + Sodium [cytoplasm] + L-Proline [extracellular]
   Genes: SLC7A6

455. Y+Lat2 Utilized Transport
   L-Homoserine [cytoplasm] + Sodium [extracellular] + L-Proline [extracellular] => L-Homoserine [extracellular] + Sodium [cytoplasm] + L-Proline [cytoplasm]
   Genes: SLC7A6

456. Y+Lat2 Utilized Transport
   L-Homoserine [extracellular] + Sodium [extracellular] + L-Valine [cytoplasm] => L-Homoserine [cytoplasm] + Sodium [cytoplasm] + L-Valine [extracellular]
   Genes: SLC7A6

457. Y+Lat2 Utilized Transport
   L-Homoserine [cytoplasm] + Sodium [extracellular] + L-Valine [extracellular] => L-Homoserine [extracellular] + Sodium [cytoplasm] + L-Valine [cytoplasm]
   Genes: SLC7A6

458. Y+Lat2 Utilized Transport
   L-Homoserine [extracellular] + Sodium [extracellular] + L-Threonine [cytoplasm] => L-Homoserine [cytoplasm] + Sodium [cytoplasm] + L-Threonine [extracellular]
   Genes: SLC7A6

459. Y+Lat2 Utilized Transport
   L-Homoserine [cytoplasm] + Sodium [extracellular] + L-Threonine [extracellular] => L-Homoserine [extracellular] + Sodium [cytoplasm] + L-Threonine [cytoplasm]
   Genes: SLC7A6

460. Y+Lat2 Utilized Transport
   L-Homoserine [extracellular] + L-Isoleucine [cytoplasm] + Sodium [extracellular] => L-Homoserine [cytoplasm] + L-Isoleucine [extracellular] + Sodium [cytoplasm]
   Genes: SLC7A6

461. Y+Lat2 Utilized Transport
   L-Isoleucine [extracellular] + L-Lysine [cytoplasm] + Sodium [extracellular] => L-Isoleucine [cytoplasm] + L-Lysine [extracellular] + Sodium [cytoplasm]
   Genes: SLC7A6

462. Y+Lat2 Utilized Transport
   L-Isoleucine [cytoplasm] + Sodium [extracellular] + L-Valine [extracellular] => L-Isoleucine [extracellular] + Sodium [cytoplasm] + L-Valine [cytoplasm]
   Genes: SLC7A6

463. Y+Lat2 Utilized Transport
   L-Arginine [cytoplasm] + L-Isoleucine [extracellular] + Sodium [extracellular] => L-Arginine [extracellular] + L-Isoleucine [cytoplasm] + Sodium [cytoplasm]
   Genes: SLC7A6

464. Y+Lat2 Utilized Transport
   L-Isoleucine [cytoplasm] + Sodium [extracellular] + L-Threonine [extracellular] => L-Isoleucine [extracellular] + Sodium [cytoplasm] + L-Threonine [cytoplasm]
   Genes: SLC7A6

465. Y+Lat2 Utilized Transport
   L-Isoleucine [extracellular] + Sodium [extracellular] + Ornithine [cytoplasm] => L-Isoleucine [cytoplasm] + Sodium [cytoplasm] + Ornithine [extracellular]
   Genes: SLC7A6

466. Y+Lat2 Utilized Transport
   L-Histidine [cytoplasm] + Ornithine [extracellular] => L-Histidine [extracellular] + Ornithine [cytoplasm]
   Genes: SLC7A6

467. L-Histidine Transport in via Sodium Symport
   L-Histidine [extracellular] + Sodium [extracellular] => L-Histidine [cytoplasm] + Sodium [cytoplasm]
   Genes: SLC6A14 or SLC38A2

468. Y+Lat2 Utilized Transport
   L-Histidine [cytoplasm] + L-Lysine [extracellular] => L-Histidine [extracellular] + L-Lysine [cytoplasm]
   Genes: SLC7A6

469. Y+Lat2 Utilized Transport
   L-Citrulline [cytoplasm] + L-Histidine [extracellular] => L-Citrulline [extracellular] + L-Histidine [cytoplasm]
   Genes: SLC7A6

470. Y+Lat2 Utilized Transport
   Glycine [extracellular] + L-Histidine [cytoplasm] + Sodium [extracellular] => Glycine [cytoplasm] + L-Histidine [extracellular] + Sodium [cytoplasm]
   Genes: SLC7A6

471. Y+Lat2 Utilized Transport
   L-Alanine [extracellular] + L-Histidine [cytoplasm] + Sodium [extracellular] => L-Alanine [cytoplasm] + L-Histidine [extracellular] + Sodium [cytoplasm]
   Genes: SLC7A6

472. Y+Lat2 Utilized Transport
   L-Glutamine [extracellular] + L-Histidine [cytoplasm] + Sodium [extracellular] => L-Glutamine [cytoplasm] + L-Histidine [extracellular] + Sodium [cytoplasm]
   Genes: SLC7A6

473. Y+Lat2 Utilized Transport
   L-Histidine [cytoplasm] + Sodium [extracellular] + L-Serine [extracellular] => L-Histidine [extracellular] + Sodium [cytoplasm] + L-Serine [cytoplasm]
   Genes: SLC7A6

474. Y+Lat2 Utilized Transport
   L-Methionine [extracellular] + Sodium [extracellular] + L-Serine [cytoplasm] => L-Methionine [cytoplasm] + Sodium [cytoplasm] + L-Serine [extracellular]
   Genes: SLC7A6

475. Y+Lat2 Utilized Transport
   L-Methionine [cytoplasm] + Sodium [extracellular] + L-Serine [extracellular] => L-Methionine [extracellular] + Sodium [cytoplasm] + L-Serine [cytoplasm]
   Genes: SLC7A6

476. L-Methionine Transport in via Sodium Symport
   L-Methionine [extracellular] + Sodium [extracellular] => L-Methionine [cytoplasm] + Sodium [cytoplasm]
   Genes: SLC38A1 or SLC6A14 or SLC38A2 or SLC22A5 or (SLC6A19 and CLTRN) or (SLC6A19 and ACE2)

477. Y+Lat2 Utilized Transport
   L-Methionine [cytoplasm] + Sodium [extracellular] + L-Tryptophan [extracellular] => L-Methionine [extracellular] + Sodium [cytoplasm] + L-Tryptophan [cytoplasm]
   Genes: SLC7A6

478. Y+Lat2 Utilized Transport
   L-Methionine [extracellular] + Sodium [extracellular] + L-Tryptophan [cytoplasm] => L-Methionine [cytoplasm] + Sodium [cytoplasm] + L-Tryptophan [extracellular]
   Genes: SLC7A6

479. Y+Lat2 Utilized Transport
   L-Methionine [cytoplasm] + Sodium [extracellular] + L-Phenylalanine [extracellular] => L-Methionine [extracellular] + Sodium [cytoplasm] + L-Phenylalanine [cytoplasm]
   Genes: SLC7A6

480. Y+Lat2 Utilized Transport
   L-Methionine [extracellular] + Sodium [extracellular] + L-Phenylalanine [cytoplasm] => L-Methionine [cytoplasm] + Sodium [cytoplasm] + L-Phenylalanine [extracellular]
   Genes: SLC7A6

481. Y+Lat2 Utilized Transport
   L-Methionine [cytoplasm] + Sodium [extracellular] + L-Tyrosine [extracellular] => L-Methionine [extracellular] + Sodium [cytoplasm] + L-Tyrosine [cytoplasm]
   Genes: SLC7A6

482. Y+Lat2 Utilized Transport
   L-Methionine [extracellular] + Sodium [extracellular] + L-Tyrosine [cytoplasm] => L-Methionine [cytoplasm] + Sodium [cytoplasm] + L-Tyrosine [extracellular]
   Genes: SLC7A6

483. Y+Lat2 Utilized Transport
   L-Leucine [extracellular] + L-Methionine [cytoplasm] + Sodium [extracellular] => L-Leucine [cytoplasm] + L-Methionine [extracellular] + Sodium [cytoplasm]
   Genes: SLC7A6

484. Y+Lat2 Utilized Transport
   L-Leucine [cytoplasm] + Sodium [extracellular] + L-Serine [extracellular] => L-Leucine [extracellular] + Sodium [cytoplasm] + L-Serine [cytoplasm]
   Genes: SLC7A6

485. Y+Lat2 Utilized Transport
   L-Leucine [extracellular] + Sodium [extracellular] + L-Serine [cytoplasm] => L-Leucine [cytoplasm] + Sodium [cytoplasm] + L-Serine [extracellular]
   Genes: SLC7A6

486. Y+Lat2 Utilized Transport
   L-Leucine [cytoplasm] + L-Methionine [extracellular] + Sodium [extracellular] => L-Leucine [extracellular] + L-Methionine [cytoplasm] + Sodium [cytoplasm]
   Genes: SLC7A6

487. Y+Lat2 Utilized Transport
   L-Leucine [extracellular] + Sodium [extracellular] + L-Tryptophan [cytoplasm] => L-Leucine [cytoplasm] + Sodium [cytoplasm] + L-Tryptophan [extracellular]
   Genes: SLC7A6

488. Y+Lat2 Utilized Transport
   L-Leucine [cytoplasm] + Sodium [extracellular] + L-Tryptophan [extracellular] => L-Leucine [extracellular] + Sodium [cytoplasm] + L-Tryptophan [cytoplasm]
   Genes: SLC7A6

489. Y+Lat2 Utilized Transport
   L-Leucine [extracellular] + Sodium [extracellular] + L-Phenylalanine [cytoplasm] => L-Leucine [cytoplasm] + Sodium [cytoplasm] + L-Phenylalanine [extracellular]
   Genes: SLC7A6

490. Y+Lat2 Utilized Transport
   L-Leucine [cytoplasm] + Sodium [extracellular] + L-Phenylalanine [extracellular] => L-Leucine [extracellular] + Sodium [cytoplasm] + L-Phenylalanine [cytoplasm]
   Genes: SLC7A6

491. Y+Lat2 Utilized Transport
   L-Leucine [extracellular] + Sodium [extracellular] + L-Tyrosine [cytoplasm] => L-Leucine [cytoplasm] + Sodium [cytoplasm] + L-Tyrosine [extracellular]
   Genes: SLC7A6

492. Y+Lat2 Utilized Transport
   L-Leucine [cytoplasm] + Sodium [extracellular] + L-Tyrosine [extracellular] => L-Leucine [extracellular] + Sodium [cytoplasm] + L-Tyrosine [cytoplasm]
   Genes: SLC7A6

493. Y+Lat2 Utilized Transport
   L-Leucine [extracellular] + Sodium [extracellular] + L-Proline [cytoplasm] => L-Leucine [cytoplasm] + Sodium [cytoplasm] + L-Proline [extracellular]
   Genes: SLC7A6

494. Y+Lat2 Utilized Transport
   L-Leucine [cytoplasm] + Sodium [extracellular] + L-Proline [extracellular] => L-Leucine [extracellular] + Sodium [cytoplasm] + L-Proline [cytoplasm]
   Genes: SLC7A6

495. Y+Lat2 Utilized Transport
   L-Leucine [extracellular] + Sodium [extracellular] + L-Valine [cytoplasm] => L-Leucine [cytoplasm] + Sodium [cytoplasm] + L-Valine [extracellular]
   Genes: SLC7A6

496. Y+Lat2 Utilized Transport
   L-Leucine [cytoplasm] + Sodium [extracellular] + L-Valine [extracellular] => L-Leucine [extracellular] + Sodium [cytoplasm] + L-Valine [cytoplasm]
   Genes: SLC7A6

497. Y+Lat2 Utilized Transport
   L-Leucine [extracellular] + Sodium [extracellular] + L-Threonine [cytoplasm] => L-Leucine [cytoplasm] + Sodium [cytoplasm] + L-Threonine [extracellular]
   Genes: SLC7A6

498. Y+Lat2 Utilized Transport
   L-Leucine [cytoplasm] + Sodium [extracellular] + L-Threonine [extracellular] => L-Leucine [extracellular] + Sodium [cytoplasm] + L-Threonine [cytoplasm]
   Genes: SLC7A6

499. Y+Lat2 Utilized Transport
   L-Leucine [extracellular] + L-Lysine [cytoplasm] + Sodium [extracellular] => L-Leucine [cytoplasm] + L-Lysine [extracellular] + Sodium [cytoplasm]
   Genes: SLC7A6

500. Y+Lat2 Utilized Transport
   L-Lysine [extracellular] + Ornithine [cytoplasm] => L-Lysine [cytoplasm] + Ornithine [extracellular]
   Genes: SLC7A6

501. Y+Lat2 Utilized Transport
   Glycine [extracellular] + L-Lysine [cytoplasm] + Sodium [extracellular] => Glycine [cytoplasm] + L-Lysine [extracellular] + Sodium [cytoplasm]
   Genes: SLC7A6

502. Y+Lat2 Utilized Transport
   L-Citrulline [cytoplasm] + L-Lysine [extracellular] => L-Citrulline [extracellular] + L-Lysine [cytoplasm]
   Genes: SLC7A6

503. Y+Lat2 Utilized Transport
   L-Alanine [extracellular] + L-Lysine [cytoplasm] + Sodium [extracellular] => L-Alanine [cytoplasm] + L-Lysine [extracellular] + Sodium [cytoplasm]
   Genes: SLC7A6

504. Y+Lat2 Utilized Transport
   L-Glutamine [extracellular] + L-Lysine [cytoplasm] + Sodium [extracellular] => L-Glutamine [cytoplasm] + L-Lysine [extracellular] + Sodium [cytoplasm]
   Genes: SLC7A6

505. Y+Lat2 Utilized Transport
   L-Lysine [cytoplasm] + L-Methionine [extracellular] + Sodium [extracellular] => L-Lysine [extracellular] + L-Methionine [cytoplasm] + Sodium [cytoplasm]
   Genes: SLC7A6

506. Y+Lat2 Utilized Transport
   L-Methionine [cytoplasm] + Sodium [extracellular] + L-Proline [extracellular] => L-Methionine [extracellular] + Sodium [cytoplasm] + L-Proline [cytoplasm]
   Genes: SLC7A6

507. Y+Lat2 Utilized Transport
   L-Methionine [extracellular] + Sodium [extracellular] + L-Proline [cytoplasm] => L-Methionine [cytoplasm] + Sodium [cytoplasm] + L-Proline [extracellular]
   Genes: SLC7A6

508. Y+Lat2 Utilized Transport
   L-Methionine [cytoplasm] + Sodium [extracellular] + L-Valine [extracellular] => L-Methionine [extracellular] + Sodium [cytoplasm] + L-Valine [cytoplasm]
   Genes: SLC7A6

509. Y+Lat2 Utilized Transport
   L-Methionine [extracellular] + Sodium [extracellular] + L-Valine [cytoplasm] => L-Methionine [cytoplasm] + Sodium [cytoplasm] + L-Valine [extracellular]
   Genes: SLC7A6

510. Y+Lat2 Utilized Transport
   L-Methionine [cytoplasm] + Sodium [extracellular] + L-Threonine [extracellular] => L-Methionine [extracellular] + Sodium [cytoplasm] + L-Threonine [cytoplasm]
   Genes: SLC7A6

511. Y+Lat2 Utilized Transport
   L-Methionine [extracellular] + Sodium [extracellular] + L-Threonine [cytoplasm] => L-Methionine [cytoplasm] + Sodium [cytoplasm] + L-Threonine [extracellular]
   Genes: SLC7A6

512. Y+Lat2 Utilized Transport
   Sodium [extracellular] + L-Threonine [extracellular] + L-Tryptophan [cytoplasm] => Sodium [cytoplasm] + L-Threonine [cytoplasm] + L-Tryptophan [extracellular]
   Genes: SLC7A6

513. Y+Lat2 Utilized Transport
   Sodium [extracellular] + L-Threonine [cytoplasm] + L-Tryptophan [extracellular] => Sodium [cytoplasm] + L-Threonine [extracellular] + L-Tryptophan [cytoplasm]
   Genes: SLC7A6

514. Y+Lat2 Utilized Transport
   Sodium [extracellular] + L-Phenylalanine [cytoplasm] + L-Threonine [extracellular] => Sodium [cytoplasm] + L-Phenylalanine [extracellular] + L-Threonine [cytoplasm]
   Genes: SLC7A6

515. Transport of L-Phenylalanine via Sodium Symport
   Sodium [extracellular] + L-Phenylalanine [extracellular] => Sodium [cytoplasm] + L-Phenylalanine [cytoplasm]
   Genes: SLC38A2 or SLC7A3 or SLC6A14 or SLC7A2 or SLC38A1 or SLC7A1 or SLC38A4 or (SLC6A19 and (CLTRN or ACE2))

516. Y+Lat2 Utilized Transport
   Sodium [extracellular] + L-Phenylalanine [cytoplasm] + L-Serine [extracellular] => Sodium [cytoplasm] + L-Phenylalanine [extracellular] + L-Serine [cytoplasm]
   Genes: SLC7A6

517. Y+Lat2 Utilized Transport
   Sodium [extracellular] + L-Phenylalanine [extracellular] + L-Serine [cytoplasm] => Sodium [cytoplasm] + L-Phenylalanine [cytoplasm] + L-Serine [extracellular]
   Genes: SLC7A6

518. Y+Lat2 Utilized Transport
   Sodium [extracellular] + L-Phenylalanine [cytoplasm] + L-Tryptophan [extracellular] => Sodium [cytoplasm] + L-Phenylalanine [extracellular] + L-Tryptophan [cytoplasm]
   Genes: SLC7A6

519. Y+Lat2 Utilized Transport
   Sodium [extracellular] + L-Phenylalanine [extracellular] + L-Tryptophan [cytoplasm] => Sodium [cytoplasm] + L-Phenylalanine [cytoplasm] + L-Tryptophan [extracellular]
   Genes: SLC7A6

520. Y+Lat2 Utilized Transport
   Sodium [extracellular] + L-Phenylalanine [cytoplasm] + L-Tyrosine [extracellular] => Sodium [cytoplasm] + L-Phenylalanine [extracellular] + L-Tyrosine [cytoplasm]
   Genes: SLC7A6

521. Y+Lat2 Utilized Transport
   Sodium [extracellular] + L-Phenylalanine [extracellular] + L-Tyrosine [cytoplasm] => Sodium [cytoplasm] + L-Phenylalanine [cytoplasm] + L-Tyrosine [extracellular]
   Genes: SLC7A6

522. Y+Lat2 Utilized Transport
   Sodium [extracellular] + L-Phenylalanine [cytoplasm] + L-Proline [extracellular] => Sodium [cytoplasm] + L-Phenylalanine [extracellular] + L-Proline [cytoplasm]
   Genes: SLC7A6

523. Y+Lat2 Utilized Transport
   Sodium [extracellular] + L-Phenylalanine [extracellular] + L-Proline [cytoplasm] => Sodium [cytoplasm] + L-Phenylalanine [cytoplasm] + L-Proline [extracellular]
   Genes: SLC7A6

524. Y+Lat2 Utilized Transport
   Sodium [extracellular] + L-Phenylalanine [cytoplasm] + L-Valine [extracellular] => Sodium [cytoplasm] + L-Phenylalanine [extracellular] + L-Valine [cytoplasm]
   Genes: SLC7A6

525. Y+Lat2 Utilized Transport
   Sodium [extracellular] + L-Phenylalanine [extracellular] + L-Valine [cytoplasm] => Sodium [cytoplasm] + L-Phenylalanine [cytoplasm] + L-Valine [extracellular]
   Genes: SLC7A6

526. Y+Lat2 Utilized Transport
   Sodium [extracellular] + L-Serine [cytoplasm] + L-Valine [extracellular] => Sodium [cytoplasm] + L-Serine [extracellular] + L-Valine [cytoplasm]
   Genes: SLC7A6

527. Y+Lat2 Utilized Transport
   Sodium [extracellular] + L-Serine [extracellular] + L-Tryptophan [cytoplasm] => Sodium [cytoplasm] + L-Serine [cytoplasm] + L-Tryptophan [extracellular]
   Genes: SLC7A6

528. Y+Lat2 Utilized Transport
   Sodium [extracellular] + L-Serine [cytoplasm] + L-Tryptophan [extracellular] => Sodium [cytoplasm] + L-Serine [extracellular] + L-Tryptophan [cytoplasm]
   Genes: SLC7A6

529. Y+Lat2 Utilized Transport
   Sodium [extracellular] + L-Serine [extracellular] + L-Tyrosine [cytoplasm] => Sodium [cytoplasm] + L-Serine [cytoplasm] + L-Tyrosine [extracellular]
   Genes: SLC7A6

530. Y+Lat2 Utilized Transport
   Sodium [extracellular] + L-Serine [cytoplasm] + L-Tyrosine [extracellular] => Sodium [cytoplasm] + L-Serine [extracellular] + L-Tyrosine [cytoplasm]
   Genes: SLC7A6

531. Y+Lat2 Utilized Transport
   Sodium [extracellular] + L-Proline [cytoplasm] + L-Serine [extracellular] => Sodium [cytoplasm] + L-Proline [extracellular] + L-Serine [cytoplasm]
   Genes: SLC7A6

532. Na+/Proline-L Symporter
   Sodium [extracellular] + L-Proline [extracellular] => Sodium [cytoplasm] + L-Proline [cytoplasm]
   Genes: SLC38A4 or SLC38A1 or SLC38A2 or (SLC6A19 and CLTRN) or (SLC6A19 and ACE2)

533. Y+Lat2 Utilized Transport
   Sodium [extracellular] + L-Proline [cytoplasm] + L-Tryptophan [extracellular] => Sodium [cytoplasm] + L-Proline [extracellular] + L-Tryptophan [cytoplasm]
   Genes: SLC7A6

534. Y+Lat2 Utilized Transport
   Sodium [extracellular] + L-Proline [extracellular] + L-Serine [cytoplasm] => Sodium [cytoplasm] + L-Proline [cytoplasm] + L-Serine [extracellular]
   Genes: SLC7A6

535. Y+Lat2 Utilized Transport
   Sodium [extracellular] + L-Proline [cytoplasm] + L-Tyrosine [extracellular] => Sodium [cytoplasm] + L-Proline [extracellular] + L-Tyrosine [cytoplasm]
   Genes: SLC7A6

536. Y+Lat2 Utilized Transport
   Sodium [extracellular] + L-Proline [extracellular] + L-Tryptophan [cytoplasm] => Sodium [cytoplasm] + L-Proline [cytoplasm] + L-Tryptophan [extracellular]
   Genes: SLC7A6

537. Y+Lat2 Utilized Transport
   Sodium [extracellular] + L-Proline [cytoplasm] + L-Valine [extracellular] => Sodium [cytoplasm] + L-Proline [extracellular] + L-Valine [cytoplasm]
   Genes: SLC7A6

538. Y+Lat2 Utilized Transport
   Sodium [extracellular] + L-Proline [extracellular] + L-Tyrosine [cytoplasm] => Sodium [cytoplasm] + L-Proline [cytoplasm] + L-Tyrosine [extracellular]
   Genes: SLC7A6

539. Y+Lat2 Utilized Transport
   Sodium [extracellular] + L-Proline [cytoplasm] + L-Threonine [extracellular] => Sodium [cytoplasm] + L-Proline [extracellular] + L-Threonine [cytoplasm]
   Genes: SLC7A6

540. Y+Lat2 Utilized Transport
   Sodium [extracellular] + L-Proline [extracellular] + L-Valine [cytoplasm] => Sodium [cytoplasm] + L-Proline [cytoplasm] + L-Valine [extracellular]
   Genes: SLC7A6

541. Y+Lat2 Utilized Transport
   Sodium [extracellular] + L-Tryptophan [cytoplasm] + L-Valine [extracellular] => Sodium [cytoplasm] + L-Tryptophan [extracellular] + L-Valine [cytoplasm]
   Genes: SLC7A6

542. Y+Lat2 Utilized Transport
   Sodium [extracellular] + L-Tryptophan [extracellular] + L-Tyrosine [cytoplasm] => Sodium [cytoplasm] + L-Tryptophan [cytoplasm] + L-Tyrosine [extracellular]
   Genes: SLC7A6

543. Y+Lat2 Utilized Transport
   Sodium [extracellular] + L-Tryptophan [cytoplasm] + L-Tyrosine [extracellular] => Sodium [cytoplasm] + L-Tryptophan [extracellular] + L-Tyrosine [cytoplasm]
   Genes: SLC7A6

544. Y+Lat2 Utilized Transport
   Sodium [extracellular] + L-Tryptophan [extracellular] + L-Valine [cytoplasm] => Sodium [cytoplasm] + L-Tryptophan [cytoplasm] + L-Valine [extracellular]
   Genes: SLC7A6

545. Y+Lat2 Utilized Transport
   Sodium [extracellular] + L-Tyrosine [cytoplasm] + L-Valine [extracellular] => Sodium [cytoplasm] + L-Tyrosine [extracellular] + L-Valine [cytoplasm]
   Genes: SLC7A6

546. Y+Lat2 Utilized Transport
   Sodium [extracellular] + L-Tyrosine [extracellular] + L-Valine [cytoplasm] => Sodium [cytoplasm] + L-Tyrosine [cytoplasm] + L-Valine [extracellular]
   Genes: SLC7A6

547. Y+Lat2 Utilized Transport
   Sodium [extracellular] + L-Threonine [extracellular] + L-Tyrosine [cytoplasm] => Sodium [cytoplasm] + L-Threonine [cytoplasm] + L-Tyrosine [extracellular]
   Genes: SLC7A6

548. Y+Lat2 Utilized Transport
   Sodium [extracellular] + L-Phenylalanine [extracellular] + L-Threonine [cytoplasm] => Sodium [cytoplasm] + L-Phenylalanine [cytoplasm] + L-Threonine [extracellular]
   Genes: SLC7A6

549. Y+Lat2 Utilized Transport
   Sodium [extracellular] + L-Threonine [extracellular] + L-Valine [cytoplasm] => Sodium [cytoplasm] + L-Threonine [cytoplasm] + L-Valine [extracellular]
   Genes: SLC7A6

550. Y+Lat2 Utilized Transport
   Sodium [extracellular] + L-Threonine [cytoplasm] + L-Tyrosine [extracellular] => Sodium [cytoplasm] + L-Threonine [extracellular] + L-Tyrosine [cytoplasm]
   Genes: SLC7A6

551. Y+Lat2 Utilized Transport
   L-Lysine [cytoplasm] + Sodium [extracellular] + L-Threonine [extracellular] => L-Lysine [extracellular] + Sodium [cytoplasm] + L-Threonine [cytoplasm]
   Genes: SLC7A6

552. Y+Lat2 Utilized Transport
   Sodium [extracellular] + L-Proline [extracellular] + L-Threonine [cytoplasm] => Sodium [cytoplasm] + L-Proline [cytoplasm] + L-Threonine [extracellular]
   Genes: SLC7A6

553. Y+Lat2 Utilized Transport
   L-Arginine [cytoplasm] + Sodium [extracellular] + L-Threonine [extracellular] => L-Arginine [extracellular] + Sodium [cytoplasm] + L-Threonine [cytoplasm]
   Genes: SLC7A6

554. Y+Lat2 Utilized Transport
   Sodium [extracellular] + L-Threonine [cytoplasm] + L-Valine [extracellular] => Sodium [cytoplasm] + L-Threonine [extracellular] + L-Valine [cytoplasm]
   Genes: SLC7A6

555. Y+Lat2 Utilized Transport
   Sodium [extracellular] + Ornithine [cytoplasm] + L-Threonine [extracellular] => Sodium [cytoplasm] + Ornithine [extracellular] + L-Threonine [cytoplasm]
   Genes: SLC7A6

556. Y+Lat2 Utilized Transport
   L-Histidine [cytoplasm] + Sodium [extracellular] + L-Threonine [extracellular] => L-Histidine [extracellular] + Sodium [cytoplasm] + L-Threonine [cytoplasm]
   Genes: SLC7A6

557. Y+Lat2 Utilized Transport
   L-Citrulline [cytoplasm] + Sodium [extracellular] + L-Threonine [extracellular] => L-Citrulline [extracellular] + Sodium [cytoplasm] + L-Threonine [cytoplasm]
   Genes: SLC7A6